Fatty acid degradation in Yarrowia lipolytica
Subsystem of Genome-scale model of Yarrowia lipolytica W29 (Wheeldon-Lab/iyali26_gem), a genome-scale metabolic model of Yarrowia lipolytica. It holds 95 reactions and 20 genes.

- 3-oxooctadecanoyl-CoA + CoA → acetyl-CoA + palmitoyl-CoA in the peroxisome. acetyl-CoA C-acyltransferase (palmitoyl-CoA) (EC 2.3.1.16), encoded by YALI1_E22238g [YALI1E22238g].
- palmitoyl-CoA + oxygen → hydrogen peroxide + hexadec-2-enoyl-CoA in the peroxisome. acyl-CoA oxidase (hexadecanoyl-CoA) (EC 1.3.3.6), encoded by YALI1_D32754g [YALI1D32754g].
- decanoyl-CoA + oxygen → hydrogen peroxide + trans-dec-2-enoyl-CoA + 4 H+_p+1 in the peroxisome. acyl-CoA oxidase (decanoyl-CoA) (EC 1.3.3.6), encoded by YALI1_D32754g [YALI1D32754g].
- NAD + (R)-3-hydroxyhexacosanoyl-CoA ⇌ H+_p+1 + NADH + 3-oxohexacosanoyl-CoA in the peroxisome. 3-hydroxyacyl-CoA dehydrogenase (3-oxohexacosanoyl-CoA) (EC 1.1.1.n12, 4.2.1.119), encoded by YALI1_E18441g [YALI1E18441g].
- CoA + 3-oxooctanoyl-CoA + 4 H+_p+1 → acetyl-CoA + hexanoyl-CoA in the peroxisome. acetyl-CoA C-acyltransferase (hexanoyl-CoA) (EC 2.3.1.16), encoded by YALI1_E22238g [YALI1E22238g].
- oxygen + hexanoyl-CoA → hydrogen peroxide + trans-hex-2-enoyl-CoA in the peroxisome. acyl-CoA oxidase (hexanoyl-CoA) (EC 1.3.3.6), encoded by YALI1_D32754g [YALI1D32754g] or COBRAProtein890 [YALI0D27654g] or YALI1_C32886g [YALI1C32886g].
- H2O + trans-hex-2-enoyl-CoA → (R)-3-hydroxyhexanoyl-CoA in the peroxisome. 2-enoyl-CoA hydratase (3-hydroxyhexanoyl-CoA) (EC 4.2.1.17, 1.1.1.n12, 4.2.1.119), encoded by YALI1_E18441g [YALI1E18441g].
- NAD + (R)-3-hydroxyhexanoyl-CoA → H+_p+1 + NADH + 3-oxohexanoyl-CoA in the peroxisome. 3-hydroxyacyl-CoA dehydrogenase (3-oxohexanoyl-CoA) (EC 1.1.1.35, 1.1.1.n12, 4.2.1.119), encoded by YALI1_E18441g [YALI1E18441g].
- H+_p+1 + NADPH + trans-2,trans-4-dodecadienoyl-CoA → NADP(+) + trans-dodec-3-enoyl-CoA in the peroxisome. 2,4-dienoyl-CoA reductase (trans-2,trans-4-dodecadienoyl-CoA) (EC 1.3.1.124), encoded by YALI1_C04067g [YALI1C04067g] or YALI1_D02000g [YALI1D02000g] or YALI1_E17355g [YALI1E17355g].
- trans-dodec-3-enoyl-CoA → trans-dodec-2-enoyl-CoA in the peroxisome. delta3,delta2-enoyl-CoA isomerase (trans-dodec-3-enoyl-CoA) (EC 4.2.1.17), encoded by YALI1_B14044g [YALI1B14044g].
- H+_p+1 + NADPH + trans-2,trans-4-tetradecadienoyl-CoA → NADP(+) + trans-tetradec-3-enoyl-CoA in the peroxisome. 2,4-dienoyl-CoA reductase (trans-2,trans-4-tetradecadienoyl-CoA) (EC 1.3.1.124), encoded by YALI1_C04067g [YALI1C04067g] or YALI1_D02000g [YALI1D02000g] or YALI1_E17355g [YALI1E17355g].
- trans-tetradec-3-enoyl-CoA → trans-tetradec-2-enoyl-CoA in the peroxisome. delta3,delta2-enoyl-CoA isomerase (trans-tetradec-3-enoyl-CoA) (EC 4.2.1.17), encoded by YALI1_B14044g [YALI1B14044g].
- CoA + 3-oxohexanoyl-CoA → acetyl-CoA + butanoyl-CoA in the peroxisome. acetyl-CoA C-acyltransferase (butanoyl-CoA) (EC 2.3.1.16), encoded by YALI1_E22238g [YALI1E22238g].
- oxygen + butanoyl-CoA → hydrogen peroxide + trans-but-2-enoyl-CoA in the peroxisome. acyl-CoA oxidase (butanoyl-CoA) (EC 1.3.3.6), encoded by YALI1_D32754g [YALI1D32754g] or COBRAProtein890 [YALI0D27654g] or YALI1_C32886g [YALI1C32886g].
- H2O + trans-but-2-enoyl-CoA → (R)-3-hydroxybutanoyl-CoA in the peroxisome. 2-enoyl-CoA hydratase (3-hydroxybutanoyl-CoA) (EC 4.2.1.17, 1.1.1.n12, 4.2.1.119), encoded by YALI1_E18441g [YALI1E18441g].
- NAD + (R)-3-hydroxybutanoyl-CoA → H+_p+1 + NADH + acetoacetyl-CoA in the peroxisome. 3-hydroxyacyl-CoA dehydrogenase (3-oxobutanoyl-CoA) (EC 1.1.1.35, 1.1.1.n12, 4.2.1.119), encoded by YALI1_E18441g [YALI1E18441g].
- CoA + acetoacetyl-CoA → 2 acetyl-CoA in the peroxisome. acetyl-CoA C-acyltransferase (acetyl-CoA) (EC 2.3.1.16), encoded by YALI1_E22238g [YALI1E22238g].
- CoA + 3-oxohexacosanoyl-CoA → acetyl-CoA + tetracosanoyl-CoA in the peroxisome. acetyl-CoA C-acyltransferase (tetracosanoyl-CoA) (EC 2.3.1.16), encoded by YALI1_E22238g [YALI1E22238g].
- tetracosanoyl-CoA + oxygen → hydrogen peroxide + trans-tetracos-2-enoyl-CoA in the peroxisome. acyl-CoA oxidase (tetracosanoyl-CoA) (EC 1.3.3.6), encoded by YALI1_F14495g [YALI1F14495g] or COBRAProtein890 [YALI0D27654g] or YALI1_C32886g [YALI1C32886g].
- H2O + trans-tetracos-2-enoyl-CoA → (R)-3-hydroxytetracosanoyl-CoA in the peroxisome. 2-enoyl-CoA hydratase (3-hydroxytetracosanoyl-CoA) (EC 4.2.1.17, 1.1.1.n12, 4.2.1.119, 4.2.1.134), encoded by YALI1_E18441g [YALI1E18441g] or YALI1_F15781g [YALI1F15781g].
- NAD + (R)-3-hydroxytetracosanoyl-CoA → H+_p+1 + NADH + 3-oxotetracosanoyl-CoA in the peroxisome. 3-hydroxyacyl-CoA dehydrogenase (3-oxotetracosanoyl-CoA) (EC 1.1.1.35, 1.1.1.n12, 4.2.1.119), encoded by YALI1_E18441g [YALI1E18441g].
- CoA + 3-oxotetracosanoyl-CoA → acetyl-CoA + docosanoyl-CoA in the peroxisome. acetyl-CoA C-acyltransferase (docosanoyl-CoA) (EC 2.3.1.16), encoded by YALI1_E22238g [YALI1E22238g].
- oxygen + docosanoyl-CoA → hydrogen peroxide + trans-docos-2-enoyl-CoA in the peroxisome. acyl-CoA oxidase (docosanoyl-CoA) (EC 1.3.3.6), encoded by YALI1_F14495g [YALI1F14495g] or COBRAProtein890 [YALI0D27654g] or YALI1_C32886g [YALI1C32886g].
- H2O + trans-docos-2-enoyl-CoA → (R)-3-hydroxydocosanoyl-CoA in the peroxisome. 2-enoyl-CoA hydratase (3-hydroxydocosanoyl-CoA) (EC 4.2.1.17, 1.1.1.n12, 4.2.1.119, 4.2.1.134), encoded by YALI1_E18441g [YALI1E18441g] or YALI1_F15781g [YALI1F15781g].
- NAD + (R)-3-hydroxydocosanoyl-CoA → H+_p+1 + NADH + 3-oxodocosanoyl-CoA in the peroxisome. 3-hydroxyacyl-CoA dehydrogenase (3-oxodocosanoyl-CoA) (EC 1.1.1.35, 1.1.1.n12, 4.2.1.119), encoded by YALI1_E18441g [YALI1E18441g].
- CoA + 3-oxodocosanoyl-CoA → acetyl-CoA + icosanoyl-CoA in the peroxisome. acetyl-CoA C-acyltransferase (icosanoyl-CoA) (EC 2.3.1.16), encoded by YALI1_E22238g [YALI1E22238g].
- oxygen + icosanoyl-CoA → hydrogen peroxide + trans-icos-2-enoyl-CoA in the peroxisome. acyl-CoA oxidase (icosanoyl-CoA) (EC 1.3.3.6), encoded by YALI1_F14495g [YALI1F14495g] or COBRAProtein890 [YALI0D27654g] or YALI1_C32886g [YALI1C32886g].
- H2O + trans-icos-2-enoyl-CoA → (R)-3-hydroxyicosanoyl-CoA in the peroxisome. 2-enoyl-CoA hydratase (3-hydroxyicosanoyl-CoA) (EC 4.2.1.17, 1.1.1.n12, 4.2.1.119, 4.2.1.134), encoded by YALI1_E18441g [YALI1E18441g] or YALI1_F15781g [YALI1F15781g].
- NAD + (R)-3-hydroxyicosanoyl-CoA → H+_p+1 + NADH + 3-oxoicosanoyl-CoA in the peroxisome. 3-hydroxyacyl-CoA dehydrogenase (3-oxoicosanoyl-CoA) (EC 1.1.1.35, 1.1.1.n12, 4.2.1.119), encoded by YALI1_E18441g [YALI1E18441g].
- CoA + 3-oxoicosanoyl-CoA → acetyl-CoA + stearoyl-CoA in the peroxisome. acetyl-CoA C-acyltransferase (stearoyl-CoA) (EC 2.3.1.16), encoded by YALI1_E22238g [YALI1E22238g].
- oxygen + stearoyl-CoA → hydrogen peroxide + trans-octadec-2-enoyl-CoA in the peroxisome. acyl-CoA oxidase (octadecanoyl-CoA) (EC 1.3.3.6), encoded by YALI1_D32754g [YALI1D32754g].
- lauroyl-CoA + oxygen → hydrogen peroxide + trans-dodec-2-enoyl-CoA + 4 H+_p+1 in the peroxisome. acyl-CoA oxidase (dodecanoyl-CoA) (EC 1.3.3.6), encoded by YALI1_D32754g [YALI1D32754g].
- oxygen + hexacosanoyl-CoA → hydrogen peroxide + trans-hexacos-2-enoyl-CoA in the peroxisome. acyl-CoA oxidase (hexacosanoyl-CoA) (EC 1.3.3.6), encoded by YALI1_D32754g [YALI1D32754g].
- myristoyl-CoA + oxygen → hydrogen peroxide + trans-tetradec-2-enoyl-CoA + 4 H+_p+1 in the peroxisome. acyl-CoA oxidase (tetradecanoyl-CoA) (EC 1.3.3.6), encoded by YALI1_D32754g [YALI1D32754g].
- 21 H+_p+1 + 14 NADPH + acetyl-CoA + 7 malonyl-CoA → 7 H2O + 14 NADP(+) + 7 CoA + 7 CO2 + palmitoyl-CoA in the cytoplasm. fatty-acyl-CoA synthase (n-C16:0CoA) (EC 1.1.1.100, 1.3.1.9, 2.3.1.38, 2.3.1.39, 2.3.1.41, 2.3.1.86, 3.1.2.14, 4.2.1.59), encoded by YALI1_B19844g [YALI1B19844g] and YALI1_B25427g [YALI1B25427g].
- 24 H+_p+1 + 16 NADPH + acetyl-CoA + 8 malonyl-CoA → 8 H2O + 16 NADP(+) + 8 CoA + 8 CO2 + stearoyl-CoA in the cytoplasm. fatty-acyl-CoA synthase (n-C18:0CoA) (EC 1.1.1.100, 1.3.1.9, 2.3.1.38, 2.3.1.39, 2.3.1.41, 2.3.1.86, 3.1.2.14, 4.2.1.59), encoded by YALI1_B19844g [YALI1B19844g] and YALI1_B25427g [YALI1B25427g] and YALI1_C15991g [YALI1C15991g] and YALI1_E27279g [YALI1E27279g].
- CoA + ATP + laurate → diphosphate + lauroyl-CoA + AMP in the endosomal membrane. fatty-acid--CoA ligase (dodecanoate), ER membrane, encoded by YALI1_D22124g [YALI1D22124g].
- CoA + ATP + myristate → diphosphate + myristoyl-CoA + AMP in the endosomal membrane. fatty-acid--CoA ligase (tetradecanoate), ER membrane, encoded by YALI1_D22124g [YALI1D22124g].
- CoA + ATP + palmitate → diphosphate + palmitoyl-CoA + AMP in the endosomal membrane. fatty-acid--CoA ligase (hexadecanoate), ER membrane, encoded by YALI1_D22124g [YALI1D22124g].
- CoA + ATP + palmitoleate → palmitoleoyl-CoA + diphosphate + AMP in the endosomal membrane. fatty-acid--CoA ligase (hexadecenoate), ER membrane, encoded by YALI1_D22124g [YALI1D22124g].
- CoA + ATP + stearate → diphosphate + stearoyl-CoA + AMP in the endosomal membrane. fatty-acid--CoA ligase (octadecanoate), ER membrane, encoded by YALI1_D22124g [YALI1D22124g].
- CoA + ATP + oleate → oleoyl-CoA + diphosphate + AMP in the endosomal membrane. fatty-acid--CoA ligase (octadecenoate), ER membrane, encoded by YALI1_D22124g [YALI1D22124g].
- CoA + ATP + laurate → diphosphate + AMP + lauroyl-CoA in the lipid particle. fatty-acid--CoA ligase (dodecanoate), lipid particle, encoded by YALI1_D22124g [YALI1D22124g].
- CoA + ATP + myristate → diphosphate + AMP + myristoyl-CoA in the lipid particle. fatty-acid--CoA ligase (tetradecanoate), lipid particle, encoded by YALI1_D22124g [YALI1D22124g].
- CoA + ATP + palmitate → diphosphate + AMP + palmitoyl-CoA in the lipid particle. fatty-acid--CoA ligase (hexadecanoate), lipid particle, encoded by YALI1_D22124g [YALI1D22124g].
- CoA + ATP + palmitoleate → diphosphate + AMP + palmitoleoyl-CoA in the lipid particle. fatty-acid--CoA ligase (hexadecenoate), lipid particle, encoded by YALI1_D22124g [YALI1D22124g].
- CoA + ATP + stearate → diphosphate + AMP + stearoyl-CoA in the lipid particle. fatty-acid--CoA ligase (octadecanoate), lipid particle, encoded by YALI1_D22124g [YALI1D22124g].
- CoA + ATP + oleate → diphosphate + AMP + oleoyl-CoA in the lipid particle. fatty-acid--CoA ligase (octadecenoate), lipid particle, encoded by YALI1_D22124g [YALI1D22124g].
- CoA + ATP + palmitoleate → AMP + diphosphate + palmitoleoyl-CoA in the peroxisome. fatty-acid--CoA ligase (hexadecenoate), peroxisome, encoded by YALI1_E19172g [YALI1E19172g].
- oxygen + palmitoleoyl-CoA → hydrogen peroxide + trans-2,cis-9-hexadecadienoyl-CoA in the peroxisome. acyl-CoA oxidase (palmitoleoyl-CoA) (EC 1.3.3.6), encoded by YALI1_F14495g [YALI1F14495g] or COBRAProtein890 [YALI0D27654g] or YALI1_C32886g [YALI1C32886g].
- H2O + trans-2,cis-9-hexadecadienoyl-CoA → (R)-3-hydroxy-cis-hexadec-9-enoyl-CoA in the peroxisome. 2-enoyl-CoA hydratase (3-hydroxy-cis-hexadec-9-enoyl-CoA) (EC 1.1.1.n12, 4.2.1.119), encoded by YALI1_E18441g [YALI1E18441g].
- NAD + (R)-3-hydroxy-cis-hexadec-9-enoyl-CoA → H+_p+1 + NADH + 3-oxo-cis-hexadec-9-enoyl-CoA in the peroxisome. 3-hydroxyacyl-CoA dehydrogenase (3-oxo-cis-hexadec-9-enoyl-CoA) (EC 1.1.1.n12, 4.2.1.119), encoded by YALI1_E18441g [YALI1E18441g].
- CoA + 3-oxo-cis-hexadec-9-enoyl-CoA → acetyl-CoA + cis-tetradec-7-enoyl-CoA in the peroxisome. acetyl-CoA C-acyltransferase (cis-tetradec-7-enoyl-CoA) (EC 2.3.1.16), encoded by YALI1_E22238g [YALI1E22238g].
- oxygen + cis-tetradec-7-enoyl-CoA → hydrogen peroxide + trans-2,cis-7-tetradecadienoyl-CoA in the peroxisome. acyl-CoA oxidase (cis-tetradec-7-enoyl-CoA) (EC 1.3.3.6), encoded by YALI1_F14495g [YALI1F14495g] or COBRAProtein890 [YALI0D27654g] or YALI1_C32886g [YALI1C32886g].
- H2O + trans-2,cis-7-tetradecadienoyl-CoA → (R)-3-hydroxy-cis-tetradec-7-enoyl-CoA in the peroxisome. 2-enoyl-CoA hydratase (3-hydroxy-cis-tetradec-7-enoyl-CoA) (EC 1.1.1.n12, 4.2.1.119), encoded by YALI1_E18441g [YALI1E18441g].
- NAD + (R)-3-hydroxy-cis-tetradec-7-enoyl-CoA → H+_p+1 + NADH + 3-oxo-cis-tetradec-7-enoyl-CoA in the peroxisome. 3-hydroxyacyl-CoA dehydrogenase (3-oxo-cis-tetradec-7-enoyl-CoA) (EC 1.1.1.n12, 4.2.1.119), encoded by YALI1_E18441g [YALI1E18441g].
- CoA + 3-oxo-cis-tetradec-7-enoyl-CoA → acetyl-CoA + cis-dodec-5-enoyl-CoA in the peroxisome. acetyl-CoA C-acyltransferase (cis-dodec-5-enoyl-CoA) (EC 2.3.1.16), encoded by YALI1_E22238g [YALI1E22238g].
- oxygen + cis-dodec-5-enoyl-CoA → hydrogen peroxide + trans-2,cis-5-dodecadienoyl-CoA in the peroxisome. acyl-CoA oxidase (cis-dodec-5-enoyl-CoA) (EC 1.3.3.6), encoded by YALI1_F14495g [YALI1F14495g] or COBRAProtein890 [YALI0D27654g] or YALI1_C32886g [YALI1C32886g].
- H2O + trans-2,cis-5-dodecadienoyl-CoA → (R)-3-hydroxy-cis-dodec-5-enoyl-CoA in the peroxisome. 2-enoyl-CoA hydratase (3-hydroxy-cis-dodec-5-enoyl-CoA) (EC 1.1.1.n12, 4.2.1.119), encoded by YALI1_E18441g [YALI1E18441g].
- NAD + (R)-3-hydroxy-cis-dodec-5-enoyl-CoA → H+_p+1 + NADH + 3-oxo-cis-dodec-5-enoyl-CoA in the peroxisome. 3-hydroxyacyl-CoA dehydrogenase (3-oxo-cis-dodec-5-enoyl-CoA) (EC 1.1.1.n12, 4.2.1.119), encoded by YALI1_E18441g [YALI1E18441g].
- CoA + 3-oxo-cis-dodec-5-enoyl-CoA → acetyl-CoA + cis-dec-3-enoyl-CoA in the peroxisome. acetyl-CoA C-acyltransferase (cis-dec-3-enoyl-CoA) (EC 2.3.1.16), encoded by YALI1_E22238g [YALI1E22238g].
- cis-dec-3-enoyl-CoA → trans-dec-2-enoyl-CoA in the peroxisome. delta3,delta2-enoyl-CoA isomerase (cis-dec-3-enoyl-CoA) (EC 4.2.1.17), encoded by YALI1_B14044g [YALI1B14044g].
- trans-2,cis-5-dodecadienoyl-CoA → trans-3,cis-5-dodecadienoyl-CoA in the peroxisome. delta3,delta2-enoyl-CoA isomerase (trans-2,cis-5-dodecadienoyl-CoA) (EC 4.2.1.17), encoded by YALI1_B14044g [YALI1B14044g].
- trans-3,cis-5-dodecadienoyl-CoA → trans-2,trans-4-dodecadienoyl-CoA in the peroxisome. delta(3,5)-delta(2,4)-dienoyl-CoA isomerase (trans-3,cis-5-dodecadienoyl-CoA) (EC 4.2.1.17), encoded by YALI1_B14044g [YALI1B14044g].
- CoA + ATP + stearate → stearoyl-CoA + AMP + diphosphate in the peroxisome. fatty-acid--CoA ligase (octadecanoate), peroxisome, encoded by YALI1_E19172g [YALI1E19172g].
- CoA + ATP + oleate → AMP + diphosphate + oleoyl-CoA in the peroxisome. fatty-acid--CoA ligase (octadecenoate), peroxisome, encoded by YALI1_E19172g [YALI1E19172g].
- oxygen + oleoyl-CoA → hydrogen peroxide + trans-2,cis-9-octadecadienoyl-CoA in the peroxisome. acyl-CoA oxidase (oleoyl-CoA) (EC 1.3.3.6), encoded by YALI1_F14495g [YALI1F14495g] or COBRAProtein890 [YALI0D27654g] or YALI1_C32886g [YALI1C32886g].
- H2O + trans-2,cis-9-octadecadienoyl-CoA → (R)-3-hydroxy-cis-octadec-9-enoyl-CoA in the peroxisome. 2-enoyl-CoA hydratase (3-hydroxy-cis-octadec-9-enoyl-CoA) (EC 1.1.1.n12, 4.2.1.119), encoded by YALI1_E18441g [YALI1E18441g].
- NAD + (R)-3-hydroxy-cis-octadec-9-enoyl-CoA → H+_p+1 + NADH + 3-oxo-cis-octadec-9-enoyl-CoA in the peroxisome. 3-hydroxyacyl-CoA dehydrogenase (3-oxo-cis-octadec-9-enoyl-CoA) (EC 1.1.1.n12, 4.2.1.119), encoded by YALI1_E18441g [YALI1E18441g].
- CoA + 3-oxo-cis-octadec-9-enoyl-CoA → acetyl-CoA + cis-hexadec-7-enoyl-CoA in the peroxisome. acetyl-CoA C-acyltransferase (cis-hexadec-7-enoyl-CoA) (EC 2.3.1.16), encoded by YALI1_E22238g [YALI1E22238g].
- oxygen + cis-hexadec-7-enoyl-CoA → hydrogen peroxide + trans-2,cis-7-hexadecadienoyl-CoA in the peroxisome. acyl-CoA oxidase (cis-hexadec-7-enoyl-CoA) (EC 1.3.3.6), encoded by YALI1_F14495g [YALI1F14495g] or COBRAProtein890 [YALI0D27654g] or YALI1_C32886g [YALI1C32886g].
- H2O + trans-2,cis-7-hexadecadienoyl-CoA → (R)-3-hydroxy-cis-hexadec-7-enoyl-CoA in the peroxisome. 2-enoyl-CoA hydratase (3-hydroxy-cis-hexadec-7-enoyl-CoA) (EC 1.1.1.n12, 4.2.1.119), encoded by YALI1_E18441g [YALI1E18441g].
- NAD + (R)-3-hydroxy-cis-hexadec-7-enoyl-CoA → H+_p+1 + NADH + 3-oxo-cis-hexadec-7-enoyl-CoA in the peroxisome. 3-hydroxyacyl-CoA dehydrogenase (3-oxo-cis-hexadec-7-enoyl-CoA) (EC 1.1.1.n12, 4.2.1.119), encoded by YALI1_E18441g [YALI1E18441g].
- CoA + 3-oxo-cis-hexadec-7-enoyl-CoA → acetyl-CoA + cis-tetradec-5-enoyl-CoA in the peroxisome. acetyl-CoA C-acyltransferase (cis-tetradec-5-enoyl-CoA) (EC 2.3.1.16), encoded by YALI1_E22238g [YALI1E22238g].
- oxygen + cis-tetradec-5-enoyl-CoA → hydrogen peroxide + trans-2,cis-5-tetradecadienoyl-CoA in the peroxisome. acyl-CoA oxidase (cis-tetradec-5-enoyl-CoA) (EC 1.3.3.6), encoded by YALI1_F14495g [YALI1F14495g] or COBRAProtein890 [YALI0D27654g] or YALI1_C32886g [YALI1C32886g].
- H2O + trans-2,cis-5-tetradecadienoyl-CoA → (R)-3-hydroxy-cis-tetradec-5-enoyl-CoA in the peroxisome. 2-enoyl-CoA hydratase (3-hydroxy-cis-tetradec-5-enoyl-CoA) (EC 1.1.1.n12, 4.2.1.119), encoded by YALI1_E18441g [YALI1E18441g].
- NAD + (R)-3-hydroxy-cis-tetradec-5-enoyl-CoA → H+_p+1 + NADH + 3-oxo-cis-tetradec-5-enoyl-CoA in the peroxisome. 3-hydroxyacyl-CoA dehydrogenase (3-oxo-cis-tetradec-5-enoyl-CoA) (EC 1.1.1.n12, 4.2.1.119), encoded by YALI1_E18441g [YALI1E18441g].
- CoA + 3-oxo-cis-tetradec-5-enoyl-CoA → acetyl-CoA + cis-dodec-3-enoyl-CoA in the peroxisome. acetyl-CoA C-acyltransferase (cis-dodec-3-enoyl-CoA) (EC 2.3.1.16), encoded by YALI1_E22238g [YALI1E22238g].
- cis-dodec-3-enoyl-CoA → trans-dodec-2-enoyl-CoA + 4 H+_p+1 in the peroxisome. delta3,delta2-enoyl-CoA isomerase (cis-dodec-3-enoyl-CoA) (EC 4.2.1.17), encoded by YALI1_B14044g [YALI1B14044g].
- trans-2,cis-5-tetradecadienoyl-CoA → trans-3,cis-5-tetradecadienoyl-CoA in the peroxisome. delta3,delta2-enoyl-CoA isomerase (trans-2,cis-5-tetradecadienoyl-CoA) (EC 4.2.1.17), encoded by YALI1_B14044g [YALI1B14044g].
- trans-3,cis-5-tetradecadienoyl-CoA → trans-2,trans-4-tetradecadienoyl-CoA in the peroxisome. delta(3,5)-delta(2,4)-dienoyl-CoA isomerase (trans-3,cis-5-tetradecadienoyl-CoA) (EC 4.2.1.17), encoded by YALI1_B14044g [YALI1B14044g].
- ATP + CoA + arachidate → AMP + diphosphate + icosanoyl-CoA in the endosome. fatty-acid--CoA ligase (arachidate), cell envelope, encoded by YALI1_D22124g [YALI1D22124g].
- ATP + CoA + behenate → AMP + diphosphate + docosanoyl-CoA in the endosome. fatty-acid--CoA ligase (behenate), cell envelope, encoded by YALI1_D22124g [YALI1D22124g].
- ATP + CoA + lignoceric acid → AMP + diphosphate + tetracosanoyl-CoA in the endosome. fatty-acid--CoA ligase (lignoceric acid), cell envelope, encoded by YALI1_D22124g [YALI1D22124g].
- ATP + CoA + cerotic acid → AMP + diphosphate + hexacosanoyl-CoA in the endosome. fatty-acid--CoA ligase (cerotic acid), cell envelope, encoded by YALI1_D22124g [YALI1D22124g].
- CoA + ATP + behenate → diphosphate + docosanoyl-CoA + AMP in the endosomal membrane. fatty-acid--CoA ligase (behenate), ER membrane, encoded by YALI1_D22124g [YALI1D22124g].
- CoA + ATP + lignoceric acid → diphosphate + tetracosanoyl-CoA + AMP in the endosomal membrane. fatty-acid--CoA ligase (lignoceric acid), ER membrane, encoded by YALI1_D22124g [YALI1D22124g].
- CoA + ATP + cerotic acid → diphosphate + hexacosanoyl-CoA + AMP in the endosomal membrane. fatty-acid--CoA ligase (cerotic acid), ER membrane, encoded by YALI1_D22124g [YALI1D22124g].
- CoA + ATP + behenate → diphosphate + AMP + docosanoyl-CoA in the lipid particle. fatty-acid--CoA ligase (behenate), lipid particle, encoded by YALI1_D22124g [YALI1D22124g].
- CoA + ATP + lignoceric acid → diphosphate + AMP + tetracosanoyl-CoA in the lipid particle. fatty-acid--CoA ligase (lignoceric acid), lipid particle, encoded by YALI1_D22124g [YALI1D22124g].
- CoA + ATP + cerotic acid → diphosphate + AMP + hexacosanoyl-CoA in the lipid particle. fatty-acid--CoA ligase (cerotic acid), lipid particle, encoded by YALI1_D22124g [YALI1D22124g].
- octanoyl-CoA + oxygen → hydrogen peroxide + trans-oct-2-enoyl-CoA in the peroxisome. acyl-CoA oxidase (octanoyl-CoA) (EC 1.3.3.6), encoded by YALI1_D32754g [YALI1D32754g] or COBRAProtein890 [YALI0D27654g] or YALI1_C32886g [YALI1C32886g].
- H2O + trans-oct-2-enoyl-CoA → (R)-3-hydroxyoctanoyl-CoA in the peroxisome. 2-enoyl-CoA hydratase (3-hydroxyoctanoyl-CoA) (EC 4.2.1.17, 1.1.1.n12, 4.2.1.119), encoded by YALI1_E18441g [YALI1E18441g].
- NAD + (R)-3-hydroxyoctanoyl-CoA → 5 H+_p+1 + NADH + 3-oxooctanoyl-CoA in the peroxisome. 3-hydroxyacyl-CoA dehydrogenase (3-oxooctanoyl-CoA) (EC 1.1.1.35, 1.1.1.n12, 4.2.1.119), encoded by YALI1_E18441g [YALI1E18441g].
- FAD + glutaryl-CoA → CO2 + FADH2 + crotonoyl-CoA in the mitochondria. glutaryl-CoA dehydrogenase (EC 1.2.4.2, 1.8.1.4, 2.3.1.61), encoded by YALI1_E39693g [YALI1E39693g] and YALI1_E20192g [YALI1E20192g] and YALI1_D26360g [YALI1D26360g].

Genes: YALI1_E22238g, YALI1_D32754g, YALI1_B19844g, YALI1_B25427g, YALI1_C15991g, YALI1_E27279g, YALI1_D22124g, YALI1_E19172g, COBRAProtein890, YALI1_C32886g, YALI1_F14495g, YALI1_E18441g, YALI1_F15781g, YALI1_B14044g, YALI1_C04067g, YALI1_D02000g, YALI1_E17355g, YALI1_E39693g, YALI1_E20192g, YALI1_D26360g